Fatty acid elongation in Chromohalobacter israelensis DSM 3043
Subsystem of KBase model GCF_000055785.1, a genome-scale metabolic model of Chromohalobacter israelensis DSM 3043. It holds 17 reactions and 6 genes.
The model file names no subsystems; reactions are grouped by the subsystem or pathway that their identifiers have in BiGG, VMH, KEGG or MetaCyc, so a group may be only a fragment of its pathway.

1. (S)-3-Hydroxyhexadecanoyl-CoA:NAD+ oxidoreductase (rxn03239_c0), EC 1.1.1.211, 1.1.1.35
   NAD + (S)-3-Hydroxyhexadecanoyl-CoA <=> NADH + H+ + 3-Oxopalmitoyl-CoA  (cytosol)
   Genes: CSAL_RS16075 and fadB

2. myristoyl-CoA:acetylCoA C-myristoyltransferase (rxn02804_c0), EC 2.3.1.155, 2.3.1.16
   Acetyl-CoA + Myristoyl-CoA <=> CoA + 3-Oxopalmitoyl-CoA  (cytosol)
   Genes: fadA and CSAL_RS15535

3. Hexanoyl-CoA:acetyl-CoA C-acyltransferase (rxn03248_c0), EC 2.3.1.16
   Acetyl-CoA + Hexanoyl-CoA <=> CoA + 3-Oxooctanoyl-CoA  (cytosol)
   Genes: fadA and CSAL_RS15535

4. (S)-Hydroxyoctanoyl-CoA:NAD+ oxidoreductase (rxn03246_c0), EC 1.1.1.211, 1.1.1.35
   NAD + (S)-Hydroxyoctanoyl-CoA <=> NADH + H+ + 3-Oxooctanoyl-CoA  (cytosol)
   Genes: CSAL_RS16075 and fadB

5. (S)-Hydroxydecanoyl-CoA hydro-lyase (rxn03245_c0), EC 4.2.1.17, 4.2.1.74
   (S)-Hydroxydecanoyl-CoA <=> H2O + (2E)-Decenoyl-CoA  (cytosol)
   Genes: CSAL_RS16155 and fadB

6. (S)-3-Hydroxydodecanoyl-CoA hydro-lyase (rxn02911_c0), EC 4.2.1.17, 4.2.1.74
   (S)-3-Hydroxydodecanoyl-CoA <=> H2O + (2E)-Dodecenoyl-CoA  (cytosol)
   Genes: CSAL_RS16155 and fadB

7. (S)-3-Hydroxytetradecanoyl-CoA:NAD+ oxidoreductase (rxn06777_c0), EC 1.1.1.211, 1.1.1.35
   NAD + (S)-3-Hydroxytetradecanoyl-CoA <=> NADH + H+ + 3-Oxotetradecanoyl-CoA  (cytosol)
   Genes: CSAL_RS16075 and fadB

8. Lauroyl-CoA:acetyl-CoA C-acyltransferase (rxn06510_c0), EC 2.3.1.16
   Acetyl-CoA + Lauroyl-CoA <=> CoA + 3-Oxotetradecanoyl-CoA  (cytosol)
   Genes: fadA and CSAL_RS15535

9. (S)-3-Hydroxyhexadecanoyl-CoA hydro-lyase (rxn03240_c0), EC 4.2.1.17, 4.2.1.74
   (S)-3-Hydroxyhexadecanoyl-CoA <=> H2O + (2E)-Hexadecenoyl-CoA  (cytosol)
   Genes: CSAL_RS16155 and fadB

10. (S)-Hydroxydecanoyl-CoA:NAD+ oxidoreductase (rxn03244_c0), EC 1.1.1.211, 1.1.1.35
   NAD + (S)-Hydroxydecanoyl-CoA <=> NADH + H+ + 3-Oxodecanoyl-CoA  (cytosol)
   Genes: CSAL_RS16075 and fadB

11. Octanoyl-CoA:acetyl-CoA C-acyltransferase (rxn02680_c0), EC 2.3.1.16
   Acetyl-CoA + Octanoyl-CoA <=> CoA + 3-Oxodecanoyl-CoA  (cytosol)
   Genes: fadA and CSAL_RS15535

12. (S)-Hydroxyoctanoyl-CoA hydro-lyase (rxn03247_c0), EC 4.2.1.17, 4.2.1.74
   (S)-Hydroxyoctanoyl-CoA <=> H2O + (2E)-Octenoyl-CoA  (cytosol)
   Genes: CSAL_RS16155 and fadB

13. Decanoyl-CoA:acetyl-CoA C-acyltransferase (rxn03243_c0), EC 2.3.1.16
   Acetyl-CoA + Decanoyl-CoA <=> CoA + 3-Oxododecanoyl-CoA  (cytosol)
   Genes: fadA and CSAL_RS15535

14. (S)-3-Hydroxydodecanoyl-CoA:NAD+ oxidoreductase (rxn03242_c0), EC 1.1.1.211, 1.1.1.35
   NAD + (S)-3-Hydroxydodecanoyl-CoA <=> NADH + H+ + 3-Oxododecanoyl-CoA  (cytosol)
   Genes: CSAL_RS16075 and fadB

15. (S)-Hydroxyhexanoyl-CoA:NAD+ oxidoreductase (rxn03249_c0), EC 1.1.1.211, 1.1.1.35
   NAD + (S)-Hydroxyhexanoyl-CoA <=> NADH + H+ + 3-Oxohexanoyl-CoA  (cytosol)
   Genes: CSAL_RS16075 and fadB

16. butanoyl-CoA:acetyl-CoA C-butanoyltransferase (rxn00874_c0), EC 2.3.1.16, 2.3.1.9
   Acetyl-CoA + Butyryl-CoA <=> CoA + 3-Oxohexanoyl-CoA  (cytosol)
   Genes: (fadA and CSAL_RS15535) or (pcaF and fadA and CSAL_RS15535)

17. (S)-3-Hydroxytetradecanoyl-CoA hydro-lyase (rxn03241_c0), EC 4.2.1.17, 4.2.1.74
   (S)-3-Hydroxytetradecanoyl-CoA <=> H2O + (2E)-Tetradecenoyl-CoA  (cytosol)
   Genes: CSAL_RS16155 and fadB

Genes: CSAL_RS16075, fadB, fadA, CSAL_RS15535, CSAL_RS16155, pcaF